pentose phosphate pathway (non-oxidative branch) II in an organism or community that the file does not name
Subsystem of MAGs_co_8030 (ParkinsonLab/ChickenGIT_modeling), a genome-scale metabolic model of an organism or community that the file does not name. It holds 4 reactions and 1 gene.

reaction | equation | compartment | EC | gene rule | PMID
D-fructose-1,6-bisphosphate D-glyceraldehyde-3-phosphate-lyase (glycerone-phosphate-forming) | D-fructose-1,6-bisphosphate <=> Glycerone-phosphate + Glyceraldehyde3-phosphate | cytosol | 4.1.2.13, 4.1.2.7 | MAGs_co_8030_fna5_39400_40476 | -
Sedoheptulose 1,7-bisphosphate D-glyceraldehyde-3-phosphate-lyase | Sedoheptulose 1,7-bisphosphate <=> Glycerone-phosphate + D-Erythrose4-phosphate | cytosol | 4.1.2.13, 4.1.2.7 | MAGs_co_8030_fna5_39400_40476 | -
D-Fructose 1-phosphate D-glyceraldehyde-3-phosphate-lyase | D-fructose-1-phosphate <=> D-Glyceraldehyde + Glycerone-phosphate | cytosol | 4.1.2.13, 4.1.2.7 | MAGs_co_8030_fna5_39400_40476 | -
beta-D-fructose-1,6-bisphosphate D-glyceraldehyde-3-phosphate-lyase (glycerone-phosphate-forming) | 1,6-di-O-phosphonato-beta-D-fructofuranose <=> Glycerone-phosphate + Glyceraldehyde3-phosphate | cytosol | 4.1.2.13, 4.1.2.7 | MAGs_co_8030_fna5_39400_40476 | -